One subsystem of Path2Models BMID000000140731, a genome-scale metabolic model of Mycoplasma synoviae (strain 53): 25 reactions and 29 genes.
The model assigns no subsystems; reactions are grouped by the KEGG pathway of their KEGG reaction, so a group may be only a fragment of its pathway. Arrows are two-way because the pipeline did not curate directions.

1. D-fructose-1,6-bisphosphate D-glyceraldehyde-3-phosphate-lyase (glycerone-phosphate-forming), EC 4.1.2.13
   D-fructofuranose 1,6-bisphosphate(4-) <-> D-glyceraldehyde 3-phosphate + glycerone phosphate  (intracellular)
   Genes: MS53_0354 or MetaCyc_GH37_357_MONOMER

2. D-glyceraldehyde-3-phosphate:NAD+ oxidoreductase (phosphorylating), EC 1.2.1.12, 1.2.1.13, 1.2.1.59
   H(+) + NADH(2-) + 3-phosphonato-D-glyceroyl phosphate(4-) <-> D-glyceraldehyde 3-phosphate + NAD(+) + phosphate  (intracellular)
   Genes: MS53_0200 or MS53_0270 or MetaCyc_GH37_212_MONOMER or MetaCyc_GH37_277_MONOMER

3. D-glyceraldehyde-3-phosphate aldose-ketose-isomerase, EC 5.3.1.1
   glycerone phosphate <-> D-glyceraldehyde 3-phosphate  (intracellular)
   Genes: MS53_0486 or MetaCyc_GH37_495_MONOMER

4. D-glyceraldehyde-3-phosphate:NADP+ oxidoreductase (phosphorylating), EC 1.2.1.13, 1.2.1.59
   H(+) + 3-phosphonato-D-glyceroyl phosphate(4-) + NADPH <-> NADP(+) + D-glyceraldehyde 3-phosphate + phosphate  (intracellular)
   Genes: MS53_0200 or MS53_0270

5. (S)-Lactate:NAD+ oxidoreductase, EC 1.1.1.27
   H(+) + NADH(2-) + pyruvate <-> (S)-lactate + NAD(+)  (intracellular)
   Genes: MS53_0461 or MetaCyc_GH37_471_MONOMER

6. enzyme N6-(dihydrolipoyl)lysine:NAD+ oxidoreductase, EC 1.8.1.4
   H(+) + NADH(2-) + Enzyme N6-(lipoyl)lysine <-> dihydrolipoylprotein + NAD(+)  (intracellular)
   Genes: MS53_0275 or MS53_0272 or MS53_0273 or MS53_0274

7. acetyl-CoA:enzyme N6-(dihydrolipoyl)lysine S-acetyltransferase, EC 2.3.1.12
   dihydrolipoylprotein + acetyl-CoA(4-) <-> CoA + [Dihydrolipoyllysine-residue acetyltransferase] S-acetyldihydrolipoyllysine  (intracellular)
   Genes: MS53_0274 or MS53_0272 or MS53_0273 or MS53_0275

8. R03270, EC 1.2.4.1
   H(+) + [Dihydrolipoyllysine-residue acetyltransferase] S-acetyldihydrolipoyllysine + Thiamine diphosphate <-> 2-Hydroxyethyl-ThPP + Enzyme N6-(lipoyl)lysine  (intracellular)
   Genes: MS53_0272 or MS53_0273 or MS53_0274 or MS53_0275

9. pyruvate:thiamin diphosphate acetaldehydetransferase (decarboxylating), EC 1.2.4.1, 2.2.1.6, 4.1.1.1
   H(+) + H(+) + pyruvate + Thiamine diphosphate <-> CO(2) + 2-Hydroxyethyl-ThPP  (intracellular)
   Genes: MS53_0272 or MS53_0273 or MS53_0274 or MS53_0275 or MetaCyc_GH37_279_MONOMER or MetaCyc_GH37_280_MONOMER

10. pyruvate:ferredoxin 2-oxidoreductase (CoA-acetylating), EC 1.2.7.-, 1.2.7.1
   H(+) + CO(2) + reduced ferredoxin + acetyl-CoA(4-) <-> CoA + oxidized ferredoxin + pyruvate  (intracellular)
   Genes: MS53_0272 or MS53_0273 or MS53_0274 or MS53_0275

11. ATP:pyruvate 2-O-phosphotransferase, EC 2.7.1.40
   pyruvate + ATP <-> H(+) + ADP + phosphoenolpyruvate  (intracellular)
   Genes: MS53_0648 or MetaCyc_GH37_673_MONOMER

12. 2-phospho-D-glycerate hydro-lyase (phosphoenolpyruvate-forming), EC 4.2.1.11
   H2O + phosphoenolpyruvate <-> 2-phospho-D-glycerate  (intracellular)
   Genes: MS53_0009 or MetaCyc_GH37_14_MONOMER

13. 2-Phospho-D-glycerate 2,3-phosphomutase, EC 5.4.2.1, 5.4.2.4
   3-phospho-D-glycerate <-> 2-phospho-D-glycerate  (intracellular)
   Genes: MS53_0656 or MetaCyc_GH37_681_MONOMER

14. ethanol:NAD+ oxidoreductase, EC 1.1.1.1, 1.1.1.6, 1.1.1.71, 1.1.1.78
   H(+) + NADH(2-) + acetaldehyde <-> ethanol + NAD(+)  (intracellular)

15. ATP:D-fructose-6-phosphate 1-phosphotransferase, EC 2.7.1.11
   H(+) + D-fructofuranose 1,6-bisphosphate(4-) + ADP <-> ATP + beta-D-fructofuranose 6-phosphate(2-)  (intracellular)
   Genes: MS53_0296 or MetaCyc_GH37_299_MONOMER

16. alpha-D-Glucose 6-phosphate ketol-isomerase, EC 5.3.1.9
   beta-D-fructofuranose 6-phosphate(2-) <-> alpha-D-glucose 6-phosphate(2-)  (intracellular)
   Genes: MS53_0483 or MetaCyc_GH37_492_MONOMER

17. Protein-N(pai)-phosphohistidine:sugar N(pai)-phosphotransferase, EC 2.7.1.69
   2 H(+) + alpha-D-glucose 6-phosphate(2-) + Protein histidine <-> D-glucopyranose + Protein N(pi)-phospho-L-histidine  (intracellular)
   Genes: MS53_0147

18. Protein-N(pai)-phosphohistidine:sugar N(pai)-phosphotransferase, EC 2.7.1.69
   2 H(+) + arbutin 6-phosphate + Protein histidine <-> hydroquinone O-beta-D-glucopyranoside + Protein N(pi)-phospho-L-histidine  (intracellular)
   Genes: MS53_0147

19. Protein-N(pai)-phosphohistidine:sugar N(pai)-phosphotransferase, EC 2.7.1.69
   2 H(+) + salicin-6-phosphate + Protein histidine <-> salicin + Protein N(pi)-phospho-L-histidine  (intracellular)
   Genes: MS53_0147

20. alpha-D-Glucose 6-phosphate ketol-isomerase, EC 5.1.3.15, 5.3.1.9
   alpha-D-glucose 6-phosphate(2-) <-> beta-D-glucose 6-phosphate(2-)  (intracellular)
   Genes: MS53_0483

21. D-glucose-6-phosphate aldose-ketose-isomerase, EC 5.3.1.9
   beta-D-fructofuranose 6-phosphate(2-) <-> beta-D-glucose 6-phosphate(2-)  (intracellular)
   Genes: MS53_0483 or MetaCyc_GH37_492_MONOMER

22. D-Fructose-1,6-bisphosphate 1-phosphohydrolase, EC 3.1.3.11
   H2O + D-fructofuranose 1,6-bisphosphate(4-) <-> beta-D-fructofuranose 6-phosphate(2-) + phosphate  (intracellular)
   Genes: MS53_0296

23. ADP:D-fructose-6-phosphate 1-phosphotransferase, EC 2.7.1.146
   H(+) + AMP + D-fructofuranose 1,6-bisphosphate(4-) <-> ADP + beta-D-fructofuranose 6-phosphate(2-)  (intracellular)
   Genes: MS53_0296

24. ATP:3-phospho-D-glycerate 1-phosphotransferase, EC 2.7.2.3
   3-phosphonato-D-glyceroyl phosphate(4-) + ADP <-> 3-phospho-D-glycerate + ATP  (intracellular)
   Genes: MS53_0114 or MetaCyc_GH37_123_MONOMER

25. D-glucose 1-epimerase, EC 5.1.3.3
   beta-D-glucose <-> alpha-D-glucose  (intracellular)

Subsystem: Glycolysis / Gluconeogenesis